Selenocompound metabolism in Bilophila wadsworthia 3_1_6
Subsystem of 563192.3 (emmamglass/ProbioticsAndWomensHealth), a genome-scale metabolic model of Bilophila wadsworthia 3_1_6. It holds 7 reactions and 27 genes.
The model file names no subsystems; reactions are grouped by the subsystem or pathway that their identifiers have in BiGG, VMH, KEGG or MetaCyc, so a group may be only a fragment of its pathway.
Identifiers like lip:LI0366 are KEGG genes, often of other species, which seem to stand in for this genome's matching genes.

1. Hydrogen selenide:NADP+ oxidoreductase, EC 1.8.1.-, 1.8.1.9
   3 NADPH + Selenite + 4 H+ <-> 3 NADP + Selenide + 3 H2O  (cytosol)
   Genes: lip:LI0366 or sbr:SY1_08950 or chy:CHY_0560 or myn:MyAD_13165 or mhad:B586_16720 or dde:Dde_1203 or dsa:Desal_0408 or def:CNY67_00625

2. Selenide,Water Dikinase, EC 2.7.9.3
   H2O + ATP + Selenide <-> Selenophosphate + Phosphate + AMP + H+  (cytosol)
   Genes: dgg:DGI_2804 or bmed:GYM46_14115 or dvm:DvMF_0107

3. Selenocysteine synthase, EC 2.9.1.1
   L-Seryl-tRNA(Sec) + Selenophosphate <-> L-Selenocysteinyl-tRNA(Sec) + Phosphate + 2 H+  (cytosol)
   Genes: dvm:DvMF_1311

4. methaneselenol:NADP+ oxidoreductase, EC 1.8.1.9
   Methylselenic acid + 2 NADPH + 3 H+ <-> Methaneselenol + 2 H2O + 2 NADP  (cytosol)
   Genes: lip:LI0366 or sbr:SY1_08950 or chy:CHY_0560 or myn:MyAD_13165 or mhad:B586_16720 or dde:Dde_1203 or dsa:Desal_0408 or def:CNY67_00625

5. Selenomethionine methanethiol-lyase (deaminating), EC 4.4.1.1, 4.4.1.11
   Selenomethionine + H2O <-> Methaneselenol + NH3 + 2-Oxobutyrate  (cytosol)
   Genes: cbi:CLJ_B0032

6. ATP:selenate adenylyltransferase, EC 2.7.7.4
   Selenate + ATP <-> PPi + Adenylylselenate  (cytosol)
   Genes: azz:DEW08_13305 or bsym:CIT39_26695 or nde:NIDE0411 or nio:NITINOP_1277 or aeh:Mlg_1260 or azl:AZL_009320 or bgq:X265_12890 or pmob:HG718_01310

7. 5-methyltetrahydropteroyltri-L-glutamate:L-selenohomocysteine Se-methyltransferase, EC 2.1.1.13, 2.1.1.14
   5-Methyltetrahydropteroyltri-L-glutamate + Selenohomocysteine <-> Tetrahydropteroyltri-L-glutamate + Selenomethionine  (cytosol)
   Genes: daa:AKL17_2636 or dvu:DVU1585 or ate:Athe_2582 or dfi:AXF13_14370 or cpaf:C6V80_02160 or dap:Dacet_1634

Genes: lip:LI0366, sbr:SY1_08950, chy:CHY_0560, myn:MyAD_13165, mhad:B586_16720, dde:Dde_1203, dsa:Desal_0408, def:CNY67_00625, azz:DEW08_13305, bsym:CIT39_26695, nde:NIDE0411, nio:NITINOP_1277, aeh:Mlg_1260, azl:AZL_009320, bgq:X265_12890, pmob:HG718_01310, daa:AKL17_2636, dvu:DVU1585, ate:Athe_2582, dfi:AXF13_14370, cpaf:C6V80_02160, dap:Dacet_1634, cbi:CLJ_B0032, dgg:DGI_2804, bmed:GYM46_14115, dvm:DvMF_0107, dvm:DvMF_1311